A KEGG organism pathway
Organism: Xenorhabdus nematophila AN6/1 (Prokaryotes > Bacteria > Enterobacteria > Xenorhabdus)
Projected from a reference pathway through KEGG orthologs, so not all of it need apply to this organism.

Reaction sequence 1 (genes listed for only part of it)
1) D-Glyceraldehyde 3-phosphate + Pyruvate <=> 1-Deoxy-D-xylulose 5-phosphate. Pyruvate + D-Glyceraldehyde 3-phosphate <=> 1-Deoxy-D-xylulose 5-phosphate + CO2 (R05636, EC 2.2.1.7). Catalysed by 1-deoxy-D-xylulose-5-phosphate synthase: dxs (XNC2_0984).
2) 1-Deoxy-D-xylulose 5-phosphate => 2-C-Methyl-D-erythritol 4-phosphate. 2-C-Methyl-D-erythritol 4-phosphate + NADP+ <=> 1-Deoxy-D-xylulose 5-phosphate + NADPH + H+ (R05688, EC 1.1.1.267). Catalysed by 1-deoxy-D-xylulose-5-phosphate reductoisomerase: dxr (XNC2_3856).
3) 2-C-Methyl-D-erythritol 4-phosphate => 4-(Cytidine 5'-diphospho)-2-C-methyl-D-erythritol. 2-C-Methyl-D-erythritol 4-phosphate + CTP <=> 4-(Cytidine 5'-diphospho)-2-C-methyl-D-erythritol + Diphosphate (R05633, EC 2.7.7.60). Catalysed by 2-C-methyl-D-erythritol 4-phosphate cytidylyltransferase: ispD (XNC2_3706).
4) 4-(Cytidine 5'-diphospho)-2-C-methyl-D-erythritol => 2-Phospho-4-(cytidine 5'-diphospho)-2-C-methyl-D-erythritol. 4-(Cytidine 5'-diphospho)-2-C-methyl-D-erythritol + ATP <=> 2-Phospho-4-(cytidine 5'-diphospho)-2-C-methyl-D-erythritol + ADP (R05634, EC 2.7.1.148). Catalysed by 4-diphosphocytidyl-2-C-methyl-D-erythritol kinase: ispE (XNC2_2037).
5) 2-Phospho-4-(cytidine 5'-diphospho)-2-C-methyl-D-erythritol => 2-C-Methyl-D-erythritol 2,4-cyclodiphosphate. 2-Phospho-4-(cytidine 5'-diphospho)-2-C-methyl-D-erythritol <=> 2-C-Methyl-D-erythritol 2,4-cyclodiphosphate + CMP (R05637, EC 4.6.1.12). Catalysed by 2-C-methyl-D-erythritol 2,4-cyclodiphosphate synthase: ispF (XNC2_3705).
6) 2-C-Methyl-D-erythritol 2,4-cyclodiphosphate => 1-Hydroxy-2-methyl-2-butenyl 4-diphosphate. 2-C-Methyl-D-erythritol 2,4-cyclodiphosphate + 2 Reduced ferredoxin <=> 1-Hydroxy-2-methyl-2-butenyl 4-diphosphate + H2O + 2 Oxidized ferredoxin (R08689, EC 1.17.7.1). Catalysed by (E)-4-hydroxy-3-methylbut-2-enyl-diphosphate synthase: ispG (XNC2_3192). Alternatively: 1-Hydroxy-2-methyl-2-butenyl 4-diphosphate + H2O + Oxidized flavodoxin <=> 2-C-Methyl-D-erythritol 2,4-cyclodiphosphate + Reduced flavodoxin (R10859, EC 1.17.7.3). Catalysed by (E)-4-hydroxy-3-methylbut-2-enyl-diphosphate synthase: ispG.
7) 1-Hydroxy-2-methyl-2-butenyl 4-diphosphate => Isopentenyl diphosphate. 1-Hydroxy-2-methyl-2-butenyl 4-diphosphate + 2 Reduced ferredoxin + 2 H+ <=> Isopentenyl diphosphate + 2 Oxidized ferredoxin + H2O (R05884, EC 1.17.7.4). Catalysed by 4-hydroxy-3-methylbut-2-en-1-yl diphosphate reductase: ispH (XNC2_3645).
8) Isopentenyl diphosphate <=> Dimethylallyl diphosphate. Reaction R01123. No gene is listed for this step.

Reaction sequence 2 (genes listed for only part of it)
1) Dimethylallyl diphosphate + Isopentenyl diphosphate => Geranyl diphosphate. Dimethylallyl diphosphate + Isopentenyl diphosphate <=> Diphosphate + Geranyl diphosphate (R01658, EC 2.5.1.1). Catalysed by farnesyl diphosphate synthase: ispA (XNC2_0983).
2) Geranyl diphosphate + Isopentenyl diphosphate => trans,trans-Farnesyl diphosphate. Geranyl diphosphate + Isopentenyl diphosphate <=> Diphosphate + trans,trans-Farnesyl diphosphate (R02003, EC 2.5.1.10). Catalysed by farnesyl diphosphate synthase: ispA.
3) trans,trans-Farnesyl diphosphate + Isopentenyl diphosphate => Geranylgeranyl diphosphate. Reaction R02061. No gene is listed for this step.

Further reactions
trans-Anhydromevalonate 5-phosphate => Isopentenyl phosphate. trans-Anhydromevalonate 5-phosphate <=> Isopentenyl phosphate + CO2 (R12895, EC 4.1.1.126). Catalysed by flavin prenyltransferase: ubiX (XNC2_3037).
1-Hydroxy-2-methyl-2-butenyl 4-diphosphate => Dimethylallyl diphosphate. Dimethylallyl diphosphate + 2 Oxidized ferredoxin + H2O <=> 1-Hydroxy-2-methyl-2-butenyl 4-diphosphate + 2 Reduced ferredoxin + 2 H+ (R08210, EC 1.17.7.4). Catalysed by 4-hydroxy-3-methylbut-2-en-1-yl diphosphate reductase: ispH.
trans,trans-Farnesyl diphosphate => di-trans,poly-cis-Undecaprenyl diphosphate. trans,trans-Farnesyl diphosphate + 8 Isopentenyl diphosphate <=> di-trans,poly-cis-Undecaprenyl diphosphate + 8 Diphosphate (R06447, EC 2.5.1.31). Catalysed by undecaprenyl diphosphate synthase: ispU (XNC2_3855).
trans,trans-Farnesyl diphosphate => all-trans-Octaprenyl diphosphate. trans,trans-Farnesyl diphosphate + 5 Isopentenyl diphosphate <=> all-trans-Octaprenyl diphosphate + 5 Diphosphate (R09248, EC 2.5.1.90). Catalysed by octaprenyl-diphosphate synthase: ispB (XNC2_0478).

This pathway is Terpenoid backbone biosynthesis - Xenorhabdus nematophila AN6/1.
KEGG pathway xnm00900
Class: Metabolism > Metabolism of terpenoids and polyketides

Terpenoids, also known as isoprenoids, are a large class of natural products consisting of isoprene (C5) units. There are two biosynthetic pathways, the mevalonate pathway and the non-mevalonate pathway or the MEP/DOXP pathway, for the terpenoid building blocks: isopentenyl diphosphate (IPP) and dimethylallyl diphosphate (DMAPP). The action of prenyltransferases then generates higher-order building blocks: geranyl diphosphate (GPP), farsenyl diphosphate (FPP), and geranylgeranyl diphosphate (GGPP), which are the precursors of monoterpenoids (C10), sesquiterpenoids (C15), and diterpenoids (C20), respectively. Condensation of these building blocks gives rise to the precursors of sterols (C30) and carotenoids (C40). The MEP/DOXP pathway is absent in higher animals and fungi, but in green plants the MEP/DOXP and mevalonate pathways co-exist in separate cellular compartments. The MEP/DOXP pathway, operating in the plastids, is responsible for the formation of essential oil monoterpenes and linalyl acetate, some sesquiterpenes, diterpenes, and carotenoids and phytol. The mevalonate pathway, operating in the cytosol, gives rise to triterpenes, sterols, and most sesquiterpenes.
